Pathway: Oxidative phosphorylation - Salmonella enterica subsp. enterica serovar Bareilly
KEGG pathway seeb00190
Organism: Salmonella enterica subsp. enterica serovar Bareilly (Prokaryotes > Bacteria > Enterobacteria > Salmonella)
Projected from a reference pathway through KEGG orthologs, so not all of it need apply to this organism.
Class: Metabolism > Energy metabolism

Reactions:
* Succinate + Quinone => Fumarate + Hydroquinone. Quinone + Succinate <=> Hydroquinone + Fumarate (R02164, EC 1.3.5.1). Catalysed by succinate dehydrogenase flavoprotein subunit: sdhA (SEEB0189_015680); succinate dehydrogenase iron-sulfur subunit: sdhB (SEEB0189_015675); succinate dehydrogenase cytochrome b subunit: sdhC (SEEB0189_015690); succinate dehydrogenase membrane anchor subunit: sdhD (SEEB0189_015685); succinate dehydrogenase flavoprotein subunit: SEEB0189_020655; succinate dehydrogenase iron-sulfur subunit: SEEB0189_020660; succinate dehydrogenase subunit C: SEEB0189_020665; succinate dehydrogenase subunit D: SEEB0189_020670.
* Ubiquinone + NADH + H+ => Ubiquinol + NAD+. Ubiquinone + NADH + H+ + 4 H+ <=> Ubiquinol + NAD+ + 4 H+ (R11945, EC 7.1.1.2). Catalysed by NADH-quinone oxidoreductase subunit A: SEEB0189_007940; NADH-quinone oxidoreductase subunit B: SEEB0189_007945; NADH-quinone oxidoreductase subunit E: SEEB0189_007955; NADH-quinone oxidoreductase subunit G: SEEB0189_007960; NADH-quinone oxidoreductase subunit H: SEEB0189_007965; NADH-quinone oxidoreductase subunit I: SEEB0189_007970; NADH-quinone oxidoreductase subunit J: SEEB0189_007975; NADH-quinone oxidoreductase subunit K: SEEB0189_007980; NADH-quinone oxidoreductase subunit L: SEEB0189_007985; NADH-quinone oxidoreductase subunit M: SEEB0189_007990; NADH-quinone oxidoreductase subunit N: SEEB0189_007995; NADH-quinone oxidoreductase subunit C/D: SEEB0189_007950.

Other genes on the map:
* SEEB0189_013520: NADH dehydrogenase [K03885; EC 1.6.5.9]
* SEEB0189_017095: protoheme IX farnesyltransferase [K02257; EC 2.5.1.141]
* SEEB0189_017090: cytochrome O ubiquinol oxidase [K02300]
* SEEB0189_017085: cytochrome O ubiquinol oxidase [K02299]
* SEEB0189_017080: cytochrome O ubiquinol oxidase [K02298; EC 7.1.1.3]
* SEEB0189_017075: cytochrome O ubiquinol oxidase [K02297; EC 7.1.1.3]
* SEEB0189_010530: cytochrome BD oxidase subunit I [K00425; EC 7.1.1.7]
* SEEB0189_015650: cytochrome BD oxidase subunit I [K00425; EC 7.1.1.7]
* SEEB0189_017510: cytochrome D ubiquinol oxidase subunit I [K00425; EC 7.1.1.7]
* SEEB0189_010525: cytochrome BD oxidase subunit II [K00426; EC 7.1.1.7]
* SEEB0189_015645: cytochrome BD oxidase subunit II [K00426; EC 7.1.1.7]
* SEEB0189_017505: ubiquinol oxidase subunit II, cyanide insensitive [K00426; EC 7.1.1.7]
* SEEB0189_015640: hypothetical protein [K00424; EC 7.1.1.7]
* SEEB0189_010520: membrane protein [K22501; EC 7.1.1.7]
* SEEB0189_000535: F0F1 ATP synthase subunit alpha [K02111; EC 7.1.2.2, 7.2.2.1]
* SEEB0189_000545: F0F1 ATP synthase subunit beta [K02112; EC 7.1.2.2, 7.2.2.1]
* SEEB0189_000540: F0F1 ATP synthase subunit gamma [K02115]
* SEEB0189_000530: F0F1 ATP synthase subunit delta [K02113]
* atpC (SEEB0189_000550): F0F1 ATP synthase subunit epsilon [K02114]
* SEEB0189_000515: F0F1 ATP synthase subunit A [K02108]
* SEEB0189_000525: F0F1 ATP synthase subunit B [K02109]
* SEEB0189_000520: F0F1 ATP synthase subunit C [K02110]
* SEEB0189_020305: inorganic pyrophosphatase [K01507; EC 3.6.1.1]
* SEEB0189_007045: polyphosphate kinase [K00937; EC 2.7.4.1]

Modules complete in this genome:
* Fumarate reductase, prokaryotes (M00150)
* Cytochrome bd ubiquinol oxidase (M00153)
* Succinate dehydrogenase, prokaryotes (M00149)
* Cytochrome o ubiquinol oxidase (M00417)
* F-type ATPase, prokaryotes and chloroplasts (M00157)
